# Cardiolipin Biosynthesis CL(22:6(4Z,7Z,10Z,13Z,16Z,19Z)/20:5(5Z,8Z,11Z,14Z,17Z)/18:2(9Z,12Z)/22:6(4Z,7Z,10Z,13Z,16Z,19Z)) (SMP0252730)

Organism: Homo sapiens
Category: Metabolite Pathway / Metabolic

## Summary
Cardiolipin (CL) is an important component of the inner mitochondrial membrane where it constitutes about 20% of the total lipid composition. It is essential for the optimal function of numerous enzymes that are involved in mitochondrial energy metabolism (Wikipedia). Cardiolipin biosynthesis occurs mainly in the mitochondria, but there also exists an alternative synthesis route for CDP-diacylglycerol that takes place in the endoplasmic reticulum. This second route may supplement this pathway. All membrane-localized enzymes are coloured dark green in the image. First, dihydroxyacetone phosphate (or glycerone phosphate) from glycolysis is used by the cytosolic enzyme glycerol-3-phosphate dehydrogenase [NAD(+)] to synthesize sn-glycerol 3-phosphate. Second, the mitochondrial outer membrane enzyme glycerol-3-phosphate acyltransferase esterifies an acyl-group to the sn-1 position of sn-glycerol 3-phosphate to form 1-acyl-sn-glycerol 3-phosphate (lysophosphatidic acid or LPA). Third, the enzyme 1-acyl-sn-glycerol-3-phosphate acyltransferase converts LPA into phosphatidic acid (PA or 1,2-diacyl-sn-glycerol 3-phosphate) by esterifying an acyl-group to the sn-2 position of the glycerol backbone. PA is then transferred to the inner mitochondrial membrane to continue cardiolipin synthesis. Fourth, magnesium-dependent phosphatidate cytidylyltransferase catalyzes the conversion of PA into CDP-diacylglycerol. Fifth, CDP-diacylglycerol--glycerol-3-phosphate 3-phosphatidyltransferase synthesizes phosphatidylglycerophosphate (PGP). Sixth, phosphatidylglycerophosphatase and protein-tyrosine phosphatase dephosphorylates PGP to form phosphatidylglycerol (PG). Last, cardiolipin synthase catalyzes the synthesis of cardiolipin by transferring a phosphatidyl group from a second CDP-diacylglycerol to PG. It requires a divalent metal cation cofactor.

## Proteins
Glycerol-3-phosphate dehydrogenase [NAD(+)], cytoplasmic (GPD1, P21695); 1-Acyl-sn-glycerol-3-phosphate acyltransferase epsilon (AGPAT5, Q9NUQ2); Phosphatidate cytidylyltransferase 2 (CDS2, O95674); CDP-diacylglycerol--glycerol-3-phosphate 3-phosphatidyltransferase, mitochondrial (PGS1, Q32NB8); Phosphatidylglycerophosphatase and protein-tyrosine phosphatase 1 (PTPMT1, Q8WUK0); Cardiolipin synthase (CRLS1, Q9UJA2); Glycerol-3-phosphate acyltransferase

## Genes in the diagram
GPAM

## Metabolites
CDP-DG(18:2(9Z,12Z)/22:6(4Z,7Z,10Z,13Z,16Z,19Z)); Coenzyme A; Cytidine monophosphate; Cytidine triphosphate; Dihydroxyacetone phosphate; Docosahexaenoyl-CoA; Eicosapentaenoyl-CoA; Glycerol 3-phosphate; Hydrogen Ion; LysoPA(22:6(4Z,7Z,10Z,13Z,16Z,19Z)/0:0); NAD; NADH; PA(22:6(4Z,7Z,10Z,13Z,16Z,19Z)/20:5(5Z,8Z,11Z,14Z,17Z)); PG(16:0/16:0); Phosphate; Pyrophosphate; Water

## Reactions among these elements
1. Dihydroxyacetone phosphate + NADH => Glycerol 3-phosphate + NAD; catalysed by Glycerol-3-phosphate dehydrogenase [NAD(+)], cytoplasmic (GPD1)
2. Docosahexaenoyl-CoA + Glycerol 3-phosphate => Coenzyme A + LysoPA(22:6(4Z,7Z,10Z,13Z,16Z,19Z)/0:0); catalysed by Glycerol-3-phosphate acyltransferase (GPAM)

## References
PMID 16678169, PMID 21173190, PMID 22409430, PMID 16460752, PMID 24549054, PMID 7772607, PMID 14702039, PMID 17974005